D-gluconate and ketogluconates metabolism in Ralstonia pseudosolanacearum GMI1000
Subsystem of Ralstonia solanacearum GMI1000 SEED model (ModelSEED/ProjectNotebooks), a genome-scale metabolic model of Ralstonia pseudosolanacearum GMI1000. It holds 5 reactions and 6 genes.

reaction | equation | compartment | EC | gene rule | PMID
rxn03954: L-Idonate:NADP oxidoreductase | NADP + L-Idonate ⇌ NADPH + H+ + 5-Dehydrogluconate | cytosol | 1.1.1.128 | peg.4388 | -
rxn03953: L-Idonate:NAD oxidoreductase | NAD + L-Idonate ⇌ NADH + H+ + 5-Dehydrogluconate | cytosol | 1.1.1.264 | peg.4388 | -
rxn01278: D-Gluconate:NADP+ 5-oxidoreductase | NADP + GLCN ⇌ NADPH + H+ + 5-Dehydrogluconate | cytosol | 1.1.1.69 | peg.4387 | -
rxn01277: D-gluconate:NADP+ oxidoreductase | NADP + GLCN ⇌ NADPH + H+ + 2-Dehydro-D-gluconate | cytosol | 1.1.1.215 | (peg.1034) or (peg.4385) | -
rxn01275: ATP:D-Gluconate 6-phosphotransferase | ATP + GLCN ⇌ ADP + 6-Phospho-D-gluconate | cytosol | 2.7.1.12 | (peg.4386) or (peg.441) | -

Genes: peg.4388, peg.1034, peg.4385, peg.4387, peg.4386, peg.441